2016_06_23_gapped_meoh_producing (austinmprince/SystemsBio): Transport
Organism: an organism or community that the file does not name
45 reactions and 71 genes.

1. Orthophosphate-ABC transport, EC 3.6.3.27, 3.A.1.7.-, 7.3.2.1
   H2O [cytosol] + ATP [cytosol] + Phosphate [extracellular] → H+ [cytosol] + 2 Phosphate [cytosol] + ADP [cytosol]
   Genes: MMP1098 and (MMP0345 or MMP1095) and MMP1097 and MMP1096 and MMP1099

2. potassium transport out via proton antiport, EC 2.A.37.-.-
   H+ [extracellular] + K+ [cytosol] ⇌ H+ [cytosol] + K+ [extracellular]
   Genes: MMP0027 or MMP0484 or MMP1430 or MMP1599

3. Nitrate-ABC transport, EC 3.6.3.26, 7.3.2.e
   H2O [cytosol] + ATP [cytosol] + Nitrate [extracellular] → H+ [cytosol] + Phosphate [cytosol] + ADP [cytosol] + Nitrate [cytosol]
   Genes: MMP1260 or MMP1197 or MMP1198

4. Na+:proline symport
   Na+ [extracellular] + L-Proline [extracellular] ⇌ Na+ [cytosol] + L-Proline [cytosol]
   Genes: (MMP1700 or MMP0220) or MMP0221

5. L-Proline-ABC transport, EC 3.6.3.22
   H2O [cytosol] + ATP [cytosol] + L-Proline [extracellular] → H+ [cytosol] + Phosphate [cytosol] + ADP [cytosol] + L-Proline [cytosol]
   Genes: MMP0866 or MMP0867 or MMP0868

6. Taurine-ABC transport, EC 3.6.3.36, 3.A.1.17.-
   H2O [cytosol] + ATP [cytosol] + Taurine [extracellular] → H+ [cytosol] + Phosphate [cytosol] + ADP [cytosol] + Taurine [cytosol]
   Genes: MMP1260 or MMP1197 or MMP1198

7. PIt8, EC 2.A.58.-.-
   Phosphate [extracellular] + 3 Na+ [extracellular] ⇌ Phosphate [cytosol] + 3 Na+ [cytosol]
   Genes: MMP0666

8. L-Glutamine-ABC transport, EC 3.6.3.21, 7.4.2.1
   H2O [cytosol] + ATP [cytosol] + L-Glutamine [extracellular] → H+ [cytosol] + Phosphate [cytosol] + ADP [cytosol] + L-Glutamine [cytosol]
   Genes: MMP1224 or MMP0229 or MMP0455

9. Betaine-ABC transport, EC 3.A.1.12.-
   H2O [cytosol] + ATP [cytosol] + BET [extracellular] → H+ [cytosol] + Phosphate [cytosol] + ADP [cytosol] + BET [cytosol]
   Genes: MMP0866 or MMP0867 or MMP0868

10. Hypoxanthine ion-coupled transport
   H+ [extracellular] + HYXN [extracellular] ⇌ H+ [cytosol] + HYXN [cytosol]
   Genes: MMP0681 or MMP0689

11. iron (II) transport via ABC system
   H2O [cytosol] + ATP [cytosol] + Fe2+ [extracellular] → H+ [cytosol] + Phosphate [cytosol] + ADP [cytosol] + Fe2+ [cytosol]
   Genes: MMP0630

12. chlorideion transport out via diffusion
   Cl- [extracellular] ⇌ Cl- [cytosol]

13. formate transport in via proton symport
   H+ [extracellular] + Formate [extracellular] ⇌ H+ [cytosol] + Formate [cytosol]
   Genes: MMP1301

14. cytosine transport in via proton symport
   H+ [extracellular] + Cytosine [extracellular] ⇌ H+ [cytosol] + Cytosine [cytosol]
   Genes: MMP0789

15. Proton sodium antiport
   2 H+ [cytosol] + Na+ [extracellular] ⇌ 2 H+ [extracellular] + Na+ [cytosol]
   Genes: MMP0100 or MMP0587 or MMP0679 or MMP0707 or MMP0864

16. Uracil ion-coupled transport, EC 2.A.40.-.-
   H+ [extracellular] + Uracil [extracellular] ⇌ H+ [cytosol] + Uracil [cytosol]
   Genes: MMP0681 or MMP0689

17. Thiamin-ABC transport, EC 7.6.2.p
   H2O [cytosol] + ATP [cytosol] + Thiamin [extracellular] → H+ [cytosol] + Phosphate [cytosol] + ADP [cytosol] + Thiamin [cytosol]
   Genes: MMP0110 or MMP1518

18. Urea transport via facilitate diffusion
   Urea [extracellular] ⇌ Urea [cytosol]

19. Fe3+-ABC transport, EC 3.6.3.30, 7.2.2.e
   H2O [cytosol] + ATP [cytosol] + fe3 [extracellular] → H+ [cytosol] + Phosphate [cytosol] + ADP [cytosol] + fe3 [cytosol]
   Genes: (MMP0108 and MMP0109 and MMP0110) or (MMP0196 and MMP0197 and MMP0198) or (MMP1181 and MMP1182 and MMP1183)

20. H2Ot5
   H2O [cytosol] → H2O [extracellular]

21. CO2 transport via diffusion
   CO2 [extracellular] ⇌ CO2 [cytosol]

22. NMN permease
   Nicotinamide ribonucleotide [extracellular] → Nicotinamide ribonucleotide [cytosol]

23. Copper transport via ABC system
   H2O [cytosol] + ATP [cytosol] + Cu2+ [extracellular] → H+ [cytosol] + Phosphate [cytosol] + ADP [cytosol] + Cu2+ [cytosol]
   Genes: MMP1165 or MMP1641

24. calcium efflux  via ABC system, EC 3.6.3.-, 3.6.3.8, 7.2.2.h
   H+ [cytosol] + Phosphate [cytosol] + ADP [cytosol] + Ca2+ [extracellular] → H2O [cytosol] + ATP [cytosol] + Ca2+ [cytosol]
   Genes: MMP0510 or MMP0720

25. Ammonia transport via diffusion
   NH3 [extracellular] → NH3 [cytosol]
   Genes: MMP0068 and MMP0065

26. Acetate transport
   Acetate [extracellular] ⇌ Acetate [cytosol]

27. L-Alanine permease
   Na+ [extracellular] + L-Alanine [extracellular] ⇌ L-Alanine [cytosol] + Na+ [cytosol]
   Genes: MMP1511

28. D-Alanine permease
   Na+ [extracellular] + D-Alanine [extracellular] ⇌ D-Alanine [cytosol] + Na+ [cytosol]
   Genes: MMP1511

29. Nitrogen exchange, diffusion
   N2 [extracellular] ⇌ N2 [cytosol]

30. h2s transport (diffusion)
   H2S [extracellular] ⇌ H2S [cytosol]

31. Nickel-ABC transport, EC 3.6.3.24, 7.2.2.i
   H2O [cytosol] + ATP [cytosol] + Ni2+ [extracellular] → H+ [cytosol] + Phosphate [cytosol] + ADP [cytosol] + Ni2+ [cytosol]

32. CO transporter via diffusion
   CO [cytosol] ⇌ CO [extracellular]

33. ATP-Dependent Molybdenum transport
   H2O [cytosol] + ATP [cytosol] + Molybdenum [extracellular] ⇌ H+ [cytosol] + Phosphate [cytosol] + ADP [cytosol] + Molybdenum [cytosol]
   Genes: (MMP0205 and MMP0206 and MMP0207) or (MMP0504 and MMP0505 and MMP0506) or (MMP0514 and MMP0515 and MMP0516) or (MMP1650 and MMP1651 and MMP1652)

34. Tetrasaccharide flippase
   Lipid tetrasaccharide Thr[c0] [cytosol] ⇌ Lipid tetrasaccharide Thr[e0] [extracellular]

35. indole-3-acetate transport via proton symport
   H+ [cytosol] + Indoleacetate [cytosol] ⇌ H+ [extracellular] + Indoleacetate [extracellular]

36. Hydroxyphenylacetate transport via proton symport
   H+ [extracellular] + 4-Hydroxyphenylacetate [extracellular] ⇌ H+ [cytosol] + 4-Hydroxyphenylacetate [cytosol]

37. Phenylacetate transport via proton symport
   H+ [extracellular] + PACT [extracellular] ⇌ H+ [cytosol] + PACT [cytosol]

38. calcium transport via ABC system, EC 3.6.3.-
   H2O [cytosol] + ATP [cytosol] + Ca2+ [extracellular] → H+ [cytosol] + Phosphate [cytosol] + ADP [cytosol] + Ca2+ [cytosol]
   Genes: MMP0520 or MMP0710

39. Selenate transport
   Selenate [extracellular] ⇌ Selenate [cytosol]

40. Hydrogen transport via diffusion
   H2 [extracellular] ⇌ H2 [cytosol]

41. Methane transport via diffusion
   Methane [extracellular] ⇌ Methane [cytosol]

42. magnesium transport in/out via permease (no H+), EC 1.A.35.-.-
   Mg [cytosol] ⇌ Mg [extracellular]
   Genes: MMP0711 or MMP1108

43. magnesium transport via ABC system, EC 3.6.3.2, 7.2.2.m
   H2O [cytosol] + Mg [extracellular] + ATP [cytosol] → H+ [cytosol] + Mg [cytosol] + Phosphate [cytosol] + ADP [cytosol]

44. cobalt transport in/out via permease (no H+)
   Co2+ [cytosol] ⇌ Co2+ [extracellular]
   Genes: MMP0711 or MMP1108

45. Cobalt-ABC transport
   H2O [cytosol] + ATP [cytosol] + Co2+ [extracellular] → H+ [cytosol] + Phosphate [cytosol] + ADP [cytosol] + Co2+ [cytosol]
   Genes: (MMP0888 and MMP0886) or (MMP1482 and MMP1483 and MMP1484)

Genes: MMP0711, MMP1108, MMP1098, MMP0345, MMP1095, MMP1097, MMP1096, MMP1099, MMP0027, MMP0484, MMP1430, MMP1599, MMP1260, MMP1197, MMP1198, MMP1700, MMP0220, MMP0221, MMP0866, MMP0867, MMP0868, MMP0666, MMP1224, MMP0229, MMP0455, MMP0681, MMP0689, MMP0630, MMP1301, MMP0789, MMP0100, MMP0587, MMP0679, MMP0707, MMP0864, MMP0110, MMP1518, MMP0108, MMP0109, MMP0196, MMP0197, MMP0198, MMP1181, MMP1182, MMP1183, MMP1165, MMP1641, MMP0510, MMP0720, MMP0068, MMP0065, MMP1511, MMP0205, MMP0206, MMP0207, MMP0504, MMP0505, MMP0506, MMP0514, MMP0515, MMP0516, MMP1650, MMP1651, MMP1652, MMP0888, MMP0886, MMP1482, MMP1483, MMP1484, MMP0520, MMP0710